One subsystem of EMBL GEMs Campylobacter hyointestinalis subsp lawsonii LMG 15993, a genome-scale metabolic model of Campylobacter hyointestinalis subsp lawsonii LMG 15993: 18 reactions and 2 genes.
The model file names no subsystems; reactions are grouped by the subsystem or pathway that their identifiers have in BiGG, VMH, KEGG or MetaCyc, so a group may be only a fragment of its pathway.

- 4-Hydroxybenzoate [extracellular space] <=> 4-Hydroxybenzoate [periplasm]. 4-Hydroxybenzoate transport (extracellular), encoded by WP_063998778.1.
- Arsenate [extracellular space] <=> Arsenate [periplasm]. Arsenate transporter (extracellular to periplasm), encoded by WP_063998778.1.
- Butanol [extracellular space] <=> Butanol [periplasm]. Butanol transport via diffusion (extracellular to periplasm), encoded by WP_063998778.1.
- Dodecanoate (n-C12:0) [extracellular space] => Dodecanoate (n-C12:0) [periplasm]. Fatty acid (dodecanoate) transport via facilitated irreversible diffusion (extracellular to periplasm), encoded by WP_082858106.1.
- Fe-enterobactin [extracellular space] + H+ [periplasm] => H+ [cytosol] + Fe-enterobactin [periplasm]. Fe-enterobactin transport via ton system (extracellular), no gene assigned.
- Guanine [extracellular space] <=> Guanine [periplasm]. Guanine transport via diffusion (extracellular to periplasm), encoded by WP_063998778.1.
- Bicarbonate [extracellular space] <=> Bicarbonate [periplasm]. Bicarbonate transport via diffusion (extracellular to periplasm), no gene assigned.
- Hexadecanoate (n-C16:0) [extracellular space] => Hexadecanoate (n-C16:0) [periplasm]. Hexadecanoate transport via facilitated irreversible diffusion (extracellular to periplasm), encoded by WP_082858106.1.
- Hexadecenoate (n-C16:1) [extracellular space] => Hexadecenoate (n-C16:1) [periplasm]. Hexadecenoate transport via facilitated irreversible diffusion (extracellular to periplasm), encoded by WP_082858106.1.
- KDO(2)-lipid IV(A) [periplasm] => KDO(2)-lipid IV(A) [extracellular space]. KDO(2)-lipid IV A transport via vector (periplasm to extracellular), no gene assigned.
- Octadecanoate (n-C18:0) [extracellular space] => Octadecanoate (n-C18:0) [periplasm]. Octadecanoate transport via facilitated irreversible diffusion (extracellular to periplasm), encoded by WP_082858106.1.
- Octadecenoate (n-C18:1) [extracellular space] => Octadecenoate (n-C18:1) [periplasm]. Octadecenoate (n-C18:1) transport via facilitated irreversible diffusion (extracellular to periplasm), encoded by WP_082858106.1.
- Oxalate [extracellular space] <=> Oxalate [periplasm]. Oxalate:Formate antiporter (extracellular to periplasm), encoded by WP_063998778.1.
- Protoheme [periplasm] => Protoheme [extracellular space]. Protoheme transport irreversible out via diffusion (periplasm to extracellular), no gene assigned.
- H+ [periplasm] + Salmochelin-S4-Fe-III [extracellular space] => H+ [cytosol] + Salmochelin-S4-Fe-III [periplasm]. Salmochelin S4 Fe III transport via ton system extracellular, no gene assigned.
- Toluene [extracellular space] <=> Toluene [periplasm]. Toluene  outer membrane porin transport, encoded by WP_063998778.1.
- Tetradecanoate (n-C14:0) [extracellular space] => Tetradecanoate (n-C14:0) [periplasm]. Tetradecanoate transport via facilitated irreversible diffusion (extracellular to periplasm), encoded by WP_082858106.1.
- Tetradecenoate (n-C14:1) [extracellular space] => Tetradecenoate (n-C14:1) [periplasm]. Tetradecenoate transport via facilitated irreversible diffusion (extracellular to periplasm), encoded by WP_082858106.1.

Genes: WP_063998778.1, WP_082858106.1

Subsystem: Transport, Outer Membrane